One subsystem of Betaproteobacteria_bacterium (AuReMe/HoloInteract), a genome-scale metabolic model of Betaproteobacteria bacterium: 3 reactions and 5 genes.

1. phosphopyruvate hydratase
   2-phospho-D-glycerate ⇌ phosphoenolpyruvate + H2O  (cytosol)
   Genes: (IPN24_10530) or (IPN24_14175)

2. pyruvate kinase
   H+ + phosphoenolpyruvate + ADP → pyruvate + ATP  (cytosol)
   Genes: (IPN24_08910) or (IPN24_17190)

3. 2,3-bisphosphoglycerate-independent phosphoglycerate mutase
   2-phospho-D-glycerate ⇌ 3-phospho-D-glycerate  (cytosol)
   Genes: IPN24_16600

Subsystem: photosynthetic 3-hydroxybutanoate biosynthesis (engineered)